Aromatic Compound degradation in an organism or community that the file does not name
Subsystem of SRR9220613.asm1 (Gibbons-Lab/2021_microbiome_course_data), a genome-scale metabolic model of an organism or community that the file does not name. It holds 7 reactions and 6 genes.
The model file names no subsystems; reactions are grouped by the subsystem or pathway that their identifiers have in BiGG, VMH, KEGG or MetaCyc, so a group may be only a fragment of its pathway.

- Benzaldehyde + H2O + NAD+ ⇌ Benzoate + 2 H+ + NADH in the cytosol. Benzaldehyde dehydrogenase (EC 1.2.1.28, 1.2.1.29), encoded by k141_18_68.
- Fumarate + Toluene ⇌ Benzylsuccinate in the cytosol. Benzylsuccinate synthase (EC 4.1.99.11), encoded by k141_16_71 and k141_23_25.
- Benzylsuccinate + Succinyl-CoA ⇌ Benzylsuccinyl-CoA + Succinate in the cytosol. Benzylsuccinate CoA-transferase (EC 2.8.3.15), encoded by k141_30_362.
- Benzylsuccinyl-CoA + FAD ⇌ FADH2 + E-Phenylitaconyl-CoA in the cytosol. Benzylsuccinyl-CoA dehydrogenase, no gene assigned.
- H2O + E-Phenylitaconyl-CoA ⇌ (Hydroxymethylphenyl)succinyl-CoA in the cytosol. Phenylitaconyl-CoA hydratase (EC 4.2.1.-), encoded by k141_22_365.
- (Hydroxymethylphenyl)succinyl-CoA + NAD+ ⇌ H+ + NADH + O-Succinylbenzoyl-CoA in the cytosol. 2-[hydroxy(phenyl)methyl]-succinyl-CoA dehydrogenase, encoded by k141_39_451.
- 4-Hydroxybenzaldehyde + H2O + NAD+ ⇌ 4-Hydroxybenzoate + 2 H+ + NADH in the cytosol. 4-hydroxybenzaldehyde dehydrogenase (EC 1.2.1.28, 1.2.1.64), encoded by k141_18_68.

Genes: k141_18_68, k141_30_362, k141_16_71, k141_23_25, k141_39_451, k141_22_365